One subsystem of 2775506928_genes (wtscott31/megasphaera-mjr8396c-gem), a genome-scale metabolic model of an organism or community that the file does not name: 8 reactions and 3 genes.

1. 4-hydroxybenzaldehyde:NAD+ oxidoreductase, EC 1.2.1.64
   H2O + NAD + p-Hydroxybenzaldehyde <-> 2 H+ + NADH + 4-Hydroxybenzoate  (cytosol)
   Genes: 2776383028 or 2776383276

2. Benzaldehyde:NAD+ oxidoreductase, EC 1.2.1.29
   H2O + NAD + Benzaldehyde <-> 2 H+ + NADH + Benzoate  (cytosol)
   Genes: 2776383028

3. Phenylethylalcohol:NAD+ oxidoreductase, EC 1.1.1.1
   NAD + 2-phenylethanol <-> H+ + NADH + alpha-Tolualdehyde  (cytosol)
   Genes: 2776383206

4. 4-Hydroxyphenylethanol:NAD+ oxidoreductase, EC 1.1.1.1
   NAD + Tyrosol <-> H+ + NADH + 4-Hydroxyphenylacetaldehyde  (cytosol)
   Genes: 2776383206

5. p-Methylbenzaldehyde:NADP+ oxidoreductase, EC 1.2.1.28
   H2O + NADP + p-Tolualdehyde <-> 2 H+ + NADPH + Toluate  (cytosol)

6. rxn03934, EC 1.2.1.28
   H2O + NADP + o-Tolualdehyde <-> 2 H+ + NADPH + o-Toluate  (cytosol)

7. rxn03935, EC 1.2.1.28
   H2O + NADP + m-Tolualdehyde <-> 2 H+ + NADPH + m-toluate  (cytosol)

8. 3-hydroxybenzaldehyde:NAD+ oxidoreductase, EC 1.2.1.64
   H2O + NAD + 3-Hydroxybenzaldehyde <-> 2 H+ + NADH + 3-Hydroxybenzoate  (cytosol)
   Genes: 2776383028 or 2776383276

Subsystem: 3-chlorotoluene degradation II